biotin biosynthesis I in Clostridium sp. CAG:217
Subsystem of 1262779.0 (lanl/friendlyNets), a genome-scale metabolic model of Clostridium sp. CAG:217. It holds 9 reactions.
The model file names no subsystems; reactions are grouped by the subsystem or pathway that their identifiers have in BiGG, VMH, KEGG or MetaCyc, so a group may be only a fragment of its pathway.

1. rxn41452_c0, EC 2.1.1.197
   S-Adenosyl-L-methionine + Malonyl-acyl-carrierprotein- → S-Adenosyl-homocysteine + Malonyl-acp-methyl-ester  (cytosol)

2. 3-oxo-glutaryl-[acp] methyl ester synthase (rxn47768_c0)
   Malonyl-acp-methyl-ester + Malonyl-acyl-carrierprotein- → CO2 + ACP + 3-Ketoglutaryl-ACP-methyl-ester  (cytosol)

3. 3-oxo-glutaryl-[acp] methyl ester reductase (rxn21857_c0), EC 1.1.1.100
   3-Ketoglutaryl-ACP-methyl-ester + NADPH + H+ → 3-Hydroxyglutaryl-ACP-methyl-ester + NADP  (cytosol)

4. RXN-11477 (rxn21858_c0), EC 4.2.1.59
   3-Hydroxyglutaryl-ACP-methyl-ester → H2O + Enoylglutaryl-ACP-methyl-esters  (cytosol)

5. RXN-11478 (rxn21859_c0), EC 1.3.1.10
   Enoylglutaryl-ACP-methyl-esters + NADPH + H+ → Glutaryl-ACP-methyl-esters + NADP  (cytosol)

6. RXN-11479 (rxn21860_c0), EC 2.3.1.41
   Malonyl-acyl-carrierprotein- + Glutaryl-ACP-methyl-esters → CO2 + ACP + 3-Ketopimeloyl-ACP-methyl-esters  (cytosol)

7. 3-oxo-pimeloyl-[acp] methyl ester reductase (rxn21861_c0), EC 1.1.1.100
   3-Ketopimeloyl-ACP-methyl-esters + NADPH + H+ → NADP + 3-hydroxypimeloyl-ACP-methyl-esters  (cytosol)

8. RXN-11481 (rxn21862_c0), EC 4.2.1.59
   3-hydroxypimeloyl-ACP-methyl-esters → H2O + Enoylpimeloyl-ACP-methyl-esters  (cytosol)

9. RXN-11482 (rxn21863_c0), EC 1.3.1.10
   Enoylpimeloyl-ACP-methyl-esters + NADPH + H+ → NADP + O-[S-(6-methoxycarbonylhexanoyl)pantetheine-4'-phosphoryl]-L-serine(1-) residue  (cytosol)